A KEGG organism pathway
Organism: Exiguobacterium sp. MH3 (Prokaryotes > Bacteria > Bacilli > Exiguobacterium)
The steps and any description are KEGG's general ones. This genome's genes are matched to them by orthology.

Reactions
  L-Aspartate => L-Asparagine. ATP + L-Aspartate + Ammonia <=> AMP + Diphosphate + L-Asparagine (R00483, EC 6.3.1.1). Catalysed by aspartate--ammonia ligase: U719_03045.
  L-Asparagine => L-Aspartate. L-Asparagine + H2O <=> L-Aspartate + Ammonia (R00485, EC 3.5.1.1). Catalysed by L-asparaginase: U719_10275.
  Dhurrin => (S)-4-Hydroxymandelonitrile. Dhurrin + H2O <=> (S)-4-Hydroxymandelonitrile + beta-D-Glucose (R10035, EC 3.2.1.21). Catalysed by beta-glucosidase: U719_16370; beta-glucosidase: U719_01685.
  Glycine <=> L-Serine. 5,10-Methylenetetrahydrofolate + Glycine + H2O <=> Tetrahydrofolate + L-Serine (R00945, EC 2.1.2.1). Catalysed by glycine hydroxymethyltransferase: U719_14685.
  Prunasin => Mandelonitrile. Prunasin + H2O <=> Mandelonitrile + D-Glucose (R02558, EC 3.2.1.21). Catalysed by beta-glucosidase: U719_16370; beta-glucosidase: U719_01685.
  Amygdalin => Prunasin. Prunasin + D-Glucose <=> Amygdalin + H2O (R02985, EC 3.2.1.21). Catalysed by beta-glucosidase: U719_16370; beta-glucosidase: U719_01685.
  Lotaustralin => (2R)-2-Hydroxy-2-methylbutanenitrile. Lotaustralin + H2O <=> (2R)-2-Hydroxy-2-methylbutanenitrile + beta-D-Glucose (R10039, EC 3.2.1.21). Catalysed by beta-glucosidase: U719_16370; beta-glucosidase: U719_01685.
  Linamarin => Acetone cyanohydrin. Linamarin + H2O <=> Acetone cyanohydrin + beta-D-Glucose (R10040, EC 3.2.1.21). Catalysed by beta-glucosidase: U719_16370; beta-glucosidase: U719_01685.

The pathway described above: Cyanoamino acid metabolism - Exiguobacterium sp. MH3
KEGG pathway exm00460
Class: Metabolism > Metabolism of other amino acids
